bin7.mdl (vicru93/Community-scale-metabolic-modelling-in-AD), a genome-scale metabolic model of an organism or community that the file does not name: subsystems with one or two reactions
The model file names no subsystems; reactions are grouped by the subsystem or pathway that their identifiers have in BiGG, VMH, KEGG or MetaCyc, so a group may be only a fragment of its pathway.

- NADPH + H+ + Acetoacetyl-CoA → NADP + (S)-3-Hydroxybutyryl-CoA in the cytosol. (S)-3-Hydroxybutanoyl-CoA:NADP+ oxidoreductase (EC 1.1.1.157), encoded by bin7.fa_assembly.RAST.CDS.42_mRNA and bin7.fa_assembly.RAST.CDS.42.
Subsystem: Benzoate degradation

- H2O + gly-asp-L ⇌ Glycine + L-Aspartate in the cytosol. aminopeptidase (EC 3.4.13.18), encoded by bin7.fa_assembly.RAST.CDS.450 and bin7.fa_assembly.RAST.CDS.450_mRNA.
- H2O + gly-glu-L ⇌ L-Glutamate + Glycine in the cytosol. methionyl aminopeptidase, encoded by bin7.fa_assembly.RAST.CDS.450 and bin7.fa_assembly.RAST.CDS.450_mRNA.
Subsystem: Amino Acid Metabolism

- S-Ribosylhomocysteine → Homocysteine + 4-5-dihydroxy-2-3-pentanedione in the cytosol. S-ribosylhomocysteine lyase (EC 4.4.1.21), encoded by bin7.fa_assembly.RAST.CDS.1457.
Subsystem: S-adenosyl-L-methionine cycle I

- D-Arabinose ⇌ D-Ribulose in the cytosol. D-arabinose aldose-ketose-isomerase (EC 5.3.1.3), encoded by bin7.fa_assembly.RAST.CDS.1576.
Subsystem: D-arabinose degradation II

- H2S2O3 + O-Acetyl-L-serine + trdrd → Acetate + H+ + Sulfite + L-Cysteine + trdox in the cytosol. O3-acetyl-L-serine:thiosulfate 2-amino-2-carboxyethyltransferase (reducing, L-cysteine-forming) (EC 2.5.1.49, 2.5.1.47), encoded by bin7.fa_assembly.RAST.CDS.337 and bin7.fa_assembly.RAST.CDS.337_mRNA.
- H2O + Adenosine 3-5-bisphosphate → Phosphate + AMP in the cytosol. Adenosine 3',5'-bisphosphate 3'-phosphohydrolase (EC 3.1.3.7), no gene assigned.
Subsystem: Cysteine Metabolism

- ATP + Acetate ⇌ ADP + Acetylphosphate in the cytosol. ATP:acetate phosphotransferase (EC 2.7.2.15, 2.7.2.1), encoded by bin7.fa_assembly.RAST.CDS.1636_mRNA and bin7.fa_assembly.RAST.CDS.1636.
- Phosphate + Acetyl-CoA ⇌ CoA + Acetylphosphate in the cytosol. acetyl-CoA:phosphate acetyltransferase (EC 2.3.1.8), encoded by bin7.fa_assembly.RAST.CDS.1637_mRNA and bin7.fa_assembly.RAST.CDS.1637 and bin7.fa_assembly.RAST.CDS.523_mRNA and bin7.fa_assembly.RAST.CDS.523.
Subsystem: Taurine and hypotaurine metabolism

- NAD + 2-Deoxy-D-gluconate ⇌ NADH + H+ + 3-Dehydro-2-deoxy-D-gluconate in the cytosol. 2-deoxy-D-gluconate 3-dehydrogenase (EC 1.1.1.125), encoded by bin7.fa_assembly.RAST.CDS.680 and bin7.fa_assembly.RAST.CDS.1706.
Subsystem: 2-deoxy-D-glucose 6-phosphate degradation

- NAD + CoA + Acetaldehyde ⇌ NADH + Acetyl-CoA + H+ in the cytosol. acetaldehyde:NAD+ oxidoreductase (CoA-acetylating) (EC 1.2.1.10), encoded by bin7.fa_assembly.RAST.CDS.41 and bin7.fa_assembly.RAST.CDS.39_mRNA and bin7.fa_assembly.RAST.CDS.768_mRNA and bin7.fa_assembly.RAST.CDS.39 and bin7.fa_assembly.RAST.CDS.768 and bin7.fa_assembly.RAST.CDS.1577 and bin7.fa_assembly.RAST.CDS.41_mRNA and bin7.fa_assembly.RAST.CDS.1577_mRNA.
- 2-Oxoglutarate + L-Phenylalanine ⇌ L-Glutamate + Phenylpyruvate in the cytosol. L-Phenylalanine:2-oxoglutarate aminotransferase (EC 2.6.1.58, 2.6.1.57, 2.6.1.5, 2.6.1.1, 2.6.1.9), encoded by bin7.fa_assembly.RAST.CDS.1121_mRNA and bin7.fa_assembly.RAST.CDS.1121.
Subsystem: Phenylalanine metabolism

- H2O + Estrone 3-sulfate ⇌ Sulfate + H+ + Estrone in the cytosol. Estrone 3-sulfate sulfohydrolase (EC 3.1.6.1, 3.1.6.2), encoded by bin7.fa_assembly.RAST.CDS.48_mRNA and bin7.fa_assembly.RAST.CDS.48.
Subsystem: Steroid hormone biosynthesis

- Pyruvate + L-Aspartate4-semialdehyde → 2 H2O + H+ + Dihydrodipicolinate in the cytosol. L-Aspartate-4-semialdehyde hydro-lyase (adding pyruvate and cyclizing) (EC 4.2.1.52), encoded by bin7.fa_assembly.RAST.CDS.1078 and bin7.fa_assembly.RAST.CDS.917_mRNA and bin7.fa_assembly.RAST.CDS.1169_mRNA and bin7.fa_assembly.RAST.CDS.1078_mRNA and bin7.fa_assembly.RAST.CDS.917 and bin7.fa_assembly.RAST.CDS.1169.
Subsystem: L-lysine biosynthesis I

- Glycerol-3-phosphate + strcoa → CoA + 1-octadecanoyl-sn-glycerol 3-phosphate in the cytosol. acyl-CoA:sn-glycerol-3-phosphate 1-O-acyltransferase (EC 2.3.1.15), encoded by bin7.fa_assembly.RAST.CDS.922_mRNA and bin7.fa_assembly.RAST.CDS.922.
Subsystem: superpathway of phospholipid biosynthesis I (bacteria)

- ATP + Riboflavin ⇌ ADP + FMN + H+ in the cytosol. ATP:riboflavin 5'-phosphotransferase (EC 2.7.1.26), encoded by bin7.fa_assembly.RAST.CDS.293 and bin7.fa_assembly.RAST.CDS.1652.
- ATP + FMN → PPi + FAD in the cytosol. ATP:FMN adenylyltransferase (EC 2.7.7.2), encoded by bin7.fa_assembly.RAST.CDS.293 and bin7.fa_assembly.RAST.CDS.1652.
Subsystem: Riboflavin metabolism

- Sedoheptulose 1,7-bisphosphate ⇌ Glycerone-phosphate + D-Erythrose4-phosphate in the cytosol. Sedoheptulose 1,7-bisphosphate D-glyceraldehyde-3-phosphate-lyase (EC 4.1.2.13, 4.1.2.-), encoded by bin7.fa_assembly.RAST.CDS.1362 and bin7.fa_assembly.RAST.CDS.1362_mRNA.
- D-fructose-6-phosphate + Glyceraldehyde3-phosphate ⇌ D-Xylulose5-phosphate + D-Erythrose4-phosphate in the cytosol. D-Fructose 6-phosphate:D-glyceraldehyde-3-phosphate glycolaldehyde transferase (EC 2.2.1.1), encoded by (bin7.fa_assembly.RAST.CDS.290_mRNA and bin7.fa_assembly.RAST.CDS.290) or (bin7.fa_assembly.RAST.CDS.590 and bin7.fa_assembly.RAST.CDS.590_mRNA and bin7.fa_assembly.RAST.CDS.1704_mRNA and bin7.fa_assembly.RAST.CDS.1063_mRNA and bin7.fa_assembly.RAST.CDS.1063 and bin7.fa_assembly.RAST.CDS.994 and bin7.fa_assembly.RAST.CDS.1704 and bin7.fa_assembly.RAST.CDS.994_mRNA and bin7.fa_assembly.RAST.CDS.1657 and bin7.fa_assembly.RAST.CDS.1657_mRNA) or (bin7.fa_assembly.RAST.CDS.589 and bin7.fa_assembly.RAST.CDS.1064_mRNA and bin7.fa_assembly.RAST.CDS.1612_mRNA and bin7.fa_assembly.RAST.CDS.993 and bin7.fa_assembly.RAST.CDS.1705_mRNA and bin7.fa_assembly.RAST.CDS.1612 and bin7.fa_assembly.RAST.CDS.1064 and bin7.fa_assembly.RAST.CDS.993_mRNA and bin7.fa_assembly.RAST.CDS.589_mRNA and bin7.fa_assembly.RAST.CDS.1705).
Subsystem: Carbon fixation in photosynthetic organisms

- H+ + dATP + GMP ⇌ GDP + dADP in the cytosol. guanylate kinase (GMP:dATP), encoded by bin7.fa_assembly.RAST.CDS.1587_mRNA and bin7.fa_assembly.RAST.CDS.1818 and bin7.fa_assembly.RAST.CDS.1587 and bin7.fa_assembly.RAST.CDS.1818_mRNA.
Subsystem: Purine and Pyrimidine Biosynthesis

- ATP + Lipoate → PPi + Lipoyl-AMP in the cytosol. ATP:lipoate adenylyltransferase (EC 2.7.7.63), encoded by bin7.fa_assembly.RAST.CDS.1220 and bin7.fa_assembly.RAST.CDS.1220_mRNA.
- ATP + (R)-Lipoic acid → PPi + Lipoyl-AMP in the cytosol. ATP:lipoate adenylyltransferase (EC 2.7.7.63), encoded by bin7.fa_assembly.RAST.CDS.1220 and bin7.fa_assembly.RAST.CDS.1220_mRNA.
Subsystem: Lipoic acid metabolism

- HCN + H2S2O3 ⇌ H+ + Sulfite + Thiocyanate in the cytosol. thiosulfate:cyanide sulfurtranserase (EC 2.8.1.1), encoded by bin7.fa_assembly.RAST.CDS.181 and bin7.fa_assembly.RAST.CDS.181_mRNA.
- 3-phosphoadenylylsulfate + trdrd → Adenosine 3-5-bisphosphate + H+ + Sulfite + trdox in the cytosol. adenosine 3',5'-bisphosphate,sulfite:oxidized-thioredoxin oxidoreductase (3'-phosphoadenosine-5'-phosphosulfate -forming) (EC 1.8.4.8), encoded by bin7.fa_assembly.RAST.CDS.1600.
Subsystem: Sulfur metabolism

- H2O + two linked disacharide pentapeptide and tetrapeptide murein units (uncrosslinked, middle of chain) ⇌ D-Alanine + two linked disacharide tetrapeptide murein units (uncrosslinked, middle of chain) in the cytosol. murein D,D-carboxypeptidase (murein5p4p) (periplasm) (EC 3.4.16.4), encoded by bin7.fa_assembly.RAST.CDS.1288 and bin7.fa_assembly.RAST.CDS.1288_mRNA and bin7.fa_assembly.RAST.CDS.564_mRNA and bin7.fa_assembly.RAST.CDS.91_mRNA and bin7.fa_assembly.RAST.CDS.1178 and bin7.fa_assembly.RAST.CDS.1178_mRNA and bin7.fa_assembly.RAST.CDS.564 and bin7.fa_assembly.RAST.CDS.91.
- H2O + two disacharide linked murein units, pentapeptide crosslinked tetrapeptide (A2pm->D-ala) (middle of chain) ⇌ D-Alanine + two disacharide linked murein units, tetrapeptide corsslinked tetrapeptide (A2pm->D-ala) (middle of chain) in the cytosol. murein D,D-carboxypeptidase (murein5px4p) (periplasm) (EC 3.4.16.4), encoded by bin7.fa_assembly.RAST.CDS.1288 and bin7.fa_assembly.RAST.CDS.1288_mRNA and bin7.fa_assembly.RAST.CDS.564_mRNA and bin7.fa_assembly.RAST.CDS.91_mRNA and bin7.fa_assembly.RAST.CDS.1178 and bin7.fa_assembly.RAST.CDS.1178_mRNA and bin7.fa_assembly.RAST.CDS.564 and bin7.fa_assembly.RAST.CDS.91.
Subsystem: Murein Biosynthesis

- ATP + BIOT → PPi + Biotinyl-5-AMP in the cytosol. Biotin:CoA ligase (AMP-forming) (EC 6.2.1.11, 6.3.4.15, 6.3.4.11, 6.3.4.10, 6.3.4.9), encoded by bin7.fa_assembly.RAST.CDS.1553.
- Biotinyl-5-AMP + Apo-[carboxylase] ⇌ AMP + H+ + Holo-[carboxylase] in the cytosol. Biotinyl-5'-AMP:apo-[carboxylase] ligase (AMP-forming) (EC 6.3.4.11, 6.3.4.9, 6.3.4.10, 6.3.4.15), encoded by bin7.fa_assembly.RAST.CDS.1553.
Subsystem: Biotin metabolism

- H2O + L-Ascorbate 6-phosphate → 3-keto-L-gulonate-6-phosphate in the cytosol. L-ascorbate 6-phosphate lactonase (EC 3.1.1.-), encoded by bin7.fa_assembly.RAST.CDS.1550_mRNA and bin7.fa_assembly.RAST.CDS.1257 and bin7.fa_assembly.RAST.CDS.1257_mRNA and bin7.fa_assembly.RAST.CDS.1550.
Subsystem: Ascorbate and aldarate metabolism

- L-Lysine ⇌ L-beta-Lysine in the cytosol. L-Lysine 2,3-aminomutase (EC 5.4.3.2), encoded by bin7.fa_assembly.RAST.CDS.152 and bin7.fa_assembly.RAST.CDS.152_mRNA.
- 2-Oxo-6-aminocaproate → H2O + H+ + delta1-Piperideine-2-carboxylate in the cytosol. 6-Amino-2-oxohexanoate cyclation, no gene assigned.
Subsystem: Lysine degradation

- Isopentenyldiphosphate + Farnesyldiphosphate → PPi + H+ + trans,trans,cis-Geranylgeranyl diphosphate in the cytosol. Farnesyl diphosphate:Isopentenyl diphosphate farnesyl cistransferase (EC 2.5.1.-), encoded by bin7.fa_assembly.RAST.CDS.881 and bin7.fa_assembly.RAST.CDS.881_mRNA.
Subsystem: rubber biosynthesis

- NADH + H+ + Butanal → NAD + n-Butanol in the cytosol. rxn02527 (EC 1.1.1.-), encoded by bin7.fa_assembly.RAST.CDS.725_mRNA and bin7.fa_assembly.RAST.CDS.519_mRNA and bin7.fa_assembly.RAST.CDS.725 and bin7.fa_assembly.RAST.CDS.519.
- ATP + CoA + Acetoacetate → PPi + AMP + H+ + Acetoacetyl-CoA in the cytosol. Acetoacetate:CoA ligase (AMP-forming) (EC 6.2.1.16), encoded by bin7.fa_assembly.RAST.CDS.612_mRNA and bin7.fa_assembly.RAST.CDS.612 and bin7.fa_assembly.RAST.CDS.361_mRNA and bin7.fa_assembly.RAST.CDS.361.
Subsystem: Butanoate metabolism

- Phosphoenolpyruvate + Glycerone ⇌ Pyruvate + Glycerone-phosphate in the cytosol. Phosphoenolpyruvate:glycerone phosphotransferase (EC 2.7.1.121), encoded by bin7.fa_assembly.RAST.CDS.1150 and bin7.fa_assembly.RAST.CDS.1149.
Subsystem: glycerol degradation V

- ATP + CoA + hexadecenoate → PPi + AMP + Hexadecenoyl-CoA in the cytosol. fatty-acid--CoA ligase (hexadecenoate), peroxisomal, encoded by bin7.fa_assembly.RAST.CDS.612_mRNA and bin7.fa_assembly.RAST.CDS.612 and bin7.fa_assembly.RAST.CDS.361_mRNA and bin7.fa_assembly.RAST.CDS.361.
- ATP + CoA + octadecenoate → PPi + AMP + Octadecenoyl-CoA in the cytosol. fatty-acid--CoA ligase (octadecenoate), encoded by bin7.fa_assembly.RAST.CDS.612_mRNA and bin7.fa_assembly.RAST.CDS.612 and bin7.fa_assembly.RAST.CDS.361_mRNA and bin7.fa_assembly.RAST.CDS.361.
Subsystem: Fatty acid activation

- H2O + GSH → L-Glutamate + Cys-Gly in the cytosol. glutathione gamma-glutamylaminopeptidase (EC 2.3.2.2, 3.4.19.13), no gene assigned.
- H2O + Cys-Gly ⇌ Glycine + L-Cysteine in the cytosol. L-cysteinylglycine dipeptidase (EC 3.4.13.18, 3.4.13.-, 3.4.11.2, 3.4.11.23, 3.4.11.1), encoded by bin7.fa_assembly.RAST.CDS.450 and bin7.fa_assembly.RAST.CDS.450_mRNA.
Subsystem: Glutathione metabolism

- H2O [cytosol] + ATP [cytosol] + Molybdate [extracellular space] → ADP [cytosol] + Phosphate [cytosol] + H+ [cytosol] + Molybdate [cytosol]. ATP phosphohydrolase (molybdate-importing) (EC 3.6.3.29), encoded by bin7.fa_assembly.RAST.CDS.162 and bin7.fa_assembly.RAST.CDS.162_mRNA.
Subsystem: molybdenum cofactor biosynthesis

- NAD + 6-Phospho-D-gluconate → NADH + CO2 + D-Ribulose5-phosphate in the cytosol. rxn11040 (EC 1.1.1.343, 1.1.1.44), encoded by bin7.fa_assembly.RAST.CDS.1835_mRNA and bin7.fa_assembly.RAST.CDS.1835.
Subsystem: heterolactic fermentation

- H2O + L-Methionine + trdox ⇌ trdrd + L-Methionine (R)-S-oxide in the cytosol. L-methionine:thioredoxin-disulfide S-oxidoreductase [L-methionine (R)-S-oxide-forming] (EC 1.8.4.14), encoded by bin7.fa_assembly.RAST.CDS.1619 and bin7.fa_assembly.RAST.CDS.1619_mRNA.
Subsystem: Methionine Metabolism

- H2O + dIMP → Phosphate + Deoxyinosine in the cytosol. 5'-nucleotidase (dIMP) (EC 3.1.3.5), encoded by bin7.fa_assembly.RAST.CDS.1689_mRNA and bin7.fa_assembly.RAST.CDS.1689.
- H2O + ATP + H+ → NH3 + ITP in the cytosol. ATP aminohydrolase (EC 3.5.4.18), no gene assigned.
Subsystem: Nucleotide Salvage Pathway

- NAD + CoA + ACTN ⇌ NADH + Acetyl-CoA + H+ + Acetaldehyde in the cytosol. acetyl-CoA:acetoin O-acetyltransferase (EC 2.3.1.190), encoded by bin7.fa_assembly.RAST.CDS.1372.
Subsystem: acetoin degradation

- ATP + CoA + ocdca → PPi + AMP + H+ + strcoa in the cytosol. acyl-coenzyme A ligase (EC 6.2.1.3), encoded by bin7.fa_assembly.RAST.CDS.612_mRNA and bin7.fa_assembly.RAST.CDS.612 and bin7.fa_assembly.RAST.CDS.361_mRNA and bin7.fa_assembly.RAST.CDS.361.
- ATP + CoA + Myristic acid → PPi + AMP + H+ + Myristoyl-CoA in the cytosol. acyl-coenzyme A ligase (EC 6.2.1.3), encoded by bin7.fa_assembly.RAST.CDS.612_mRNA and bin7.fa_assembly.RAST.CDS.612 and bin7.fa_assembly.RAST.CDS.361_mRNA and bin7.fa_assembly.RAST.CDS.361.
Subsystem: long-chain fatty acid activation

- NAD + Dihydrolipoamide ⇌ NADH + H+ + Lipoamide in the cytosol. Dihydrolipoamide:NAD+ oxidoreductase (EC 1.8.1.4), encoded by bin7.fa_assembly.RAST.CDS.1295_mRNA and bin7.fa_assembly.RAST.CDS.1295.
Subsystem: TCA cycle

- NADH + 2 H+ + beta-Alanine ⇌ H2O + NAD + 3-Aminopropanal in the cytosol. 3-aminopropanal:NAD+ oxidoreductase (EC 1.2.1.19, 1.2.1.5, 1.2.1.3, 1.2.1.-), encoded by bin7.fa_assembly.RAST.CDS.1638_mRNA and bin7.fa_assembly.RAST.CDS.1638.
Subsystem: beta-Alanine metabolism

- ATP + Decanoate + ACP → PPi + AMP + H+ + Decanoyl-ACP in the cytosol. acyl-[acyl-carrier-protein] synthetase  (n-C10:0) (EC 6.2.1.20), encoded by bin7.fa_assembly.RAST.CDS.515 and bin7.fa_assembly.RAST.CDS.1778_mRNA and bin7.fa_assembly.RAST.CDS.1778 and bin7.fa_assembly.RAST.CDS.515_mRNA.
Subsystem: 9-decynoate biosynthesis

- ATP + Sedoheptulose7-phosphate → ADP + H+ + Sedoheptulose 1,7-bisphosphate in the cytosol. ATP:Sedoheptulose 7-phosphate 1-phosphotransferase (EC 2.7.1.11), encoded by bin7.fa_assembly.RAST.CDS.1329 and bin7.fa_assembly.RAST.CDS.1329_mRNA.
Subsystem: sedoheptulose bisphosphate bypass

- NADP + D-glucose-6-phosphate → NADPH + H+ + 6-phospho-D-glucono-1-5-lactone in the cytosol. D-glucose-6-phosphate:NADP+ 1-oxidoreductase (EC 1.1.1.49, 1.1.1.363), encoded by bin7.fa_assembly.RAST.CDS.1242 and bin7.fa_assembly.RAST.CDS.1242_mRNA.
Subsystem: pentose phosphate pathway (oxidative branch) I

- ATP + L-Glutamate + Dihydropteroate → ADP + Phosphate + H+ + Dihydrofolate in the cytosol. 7,8-dihydropteroate:L-glutamate ligase (ADP-forming) (EC 6.3.2.17, 6.3.2.12), encoded by bin7.fa_assembly.RAST.CDS.512.
- ATP + L-Glutamate + Tetrahydrofolate → ADP + Phosphate + H+ + THF-L-glutamate in the cytosol. Tetrahydrofolate:L-glutamate gamma-ligase (ADP-forming) (EC 6.3.2.17), encoded by bin7.fa_assembly.RAST.CDS.512.
Subsystem: Folate biosynthesis

- 2-Oxoglutarate + 4-(Phosphonooxy)-threonine ⇌ L-Glutamate + 2-Oxo-3-hydroxy-4-phosphobutanoate in the cytosol. O-Phospho-4-hydroxy-L-threonine:2-oxoglutarate aminotransferase (EC 2.6.1.52), encoded by bin7.fa_assembly.RAST.CDS.478 and bin7.fa_assembly.RAST.CDS.478_mRNA.
- L-Glutamine + Glyceraldehyde3-phosphate + D-Ribulose5-phosphate → 3 H2O + Phosphate + Pyridoxal phosphate + L-Glutamate + H+ in the cytosol. Pyridoxal 5-phosphate synthase, no gene assigned.
Subsystem: Vitamin B6 metabolism

- L-Serine + H+ + Palmitoyl-CoA → CoA + CO2 + 3-Dehydrosphinganine in the cytosol. Palmitoyl-CoA:L-serine C-palmitoyltransferase (decarboxylating) (EC 2.3.1.50), encoded by bin7.fa_assembly.RAST.CDS.657_mRNA and bin7.fa_assembly.RAST.CDS.657.
Subsystem: Sphingolipid metabolism

- NADP + (2R)-2,3-dihydroxy-3-methylbutanoate ⇌ NADPH + H+ + (2S)-2-hydroxy-2-methyl-3-oxobutanoate in the cytosol. (R)-2,3-Dihydroxy-3-methylbutanoate:NADP+ oxidoreductase (isomerizing) (EC 1.1.1.86), encoded by bin7.fa_assembly.RAST.CDS.868 and bin7.fa_assembly.RAST.CDS.868_mRNA and bin7.fa_assembly.RAST.CDS.1606 and bin7.fa_assembly.RAST.CDS.1606_mRNA.
Subsystem: superpathway of branched chain amino acid biosynthesis

- H2O + NAD + Glyceraldehyde3-phosphate ⇌ NADH + 2 H+ + 3-Phosphoglycerate in the cytosol. RXN-3443 (EC 1.2.1.3), encoded by bin7.fa_assembly.RAST.CDS.1638_mRNA and bin7.fa_assembly.RAST.CDS.1638.
Subsystem: Entner-Doudoroff pathway III (semi-phosphorylative)

- NADP + Red-Thioredoxin ⇌ NADPH + H+ + Ox-Thioredoxin in the cytosol. NADPH-thioredoxin reductase (EC 1.8.1.9), encoded by bin7.fa_assembly.RAST.CDS.537 and bin7.fa_assembly.RAST.CDS.538_mRNA and bin7.fa_assembly.RAST.CDS.537_mRNA and bin7.fa_assembly.RAST.CDS.538.
Subsystem: thioredoxin pathway

- C15812 + Adenylated-ThiS-Proteins + 2 Reducedferredoxin → AMP + Sulfur-Carrier-Proteins-ThiI + C-terminal Gly-NH-CH(2)-C(O)SH residue + 2 Oxidizedferredoxin in the cytosol. [c0], encoded by bin7.fa_assembly.RAST.CDS.83 and bin7.fa_assembly.RAST.CDS.83_mRNA.
Subsystem: thiazole biosynthesis I (facultative anaerobic bacteria)

- Phosphate + Maltotetraose ⇌ Glucose-1-phosphate + Amylotriose in the cytosol. maltodextrin phosphorylase (EC 2.4.1.1), encoded by bin7.fa_assembly.RAST.CDS.1314_mRNA and bin7.fa_assembly.RAST.CDS.1314.
Subsystem: glycogen degradation I

- L-Cysteine + Sulfur-Carrier-Proteins-ThiI → L-Alanine + C15812 in the cytosol. cysteine:[ThiI sulfur-carrier protein]-L-cysteine sulfurtransferase desulfurase, encoded by bin7.fa_assembly.RAST.CDS.391 and bin7.fa_assembly.RAST.CDS.391_mRNA.
Subsystem: thiazole component of thiamine diphosphate biosynthesis I

- H2O [extracellular space] ⇌ H2O [cytosol]. H2Ot5, no gene assigned.
- CoA [extracellular space] → CoA [cytosol]. CoA transporter, no gene assigned.
Subsystem: Transport, Nuclear

- 2-Amino-3-carboxymuconate semialdehyde → H2O + Quinolinate in the cytosol. rxn02989, no gene assigned.
Subsystem: Tryptophan metabolism

- H+ + L-2-Amino-acetoacetate → CO2 + Aminoacetone in the cytosol. L-2-amino-3-oxobutanoate decarboxylation (spontaneous), no gene assigned.
Subsystem: aminopropanol phosphate biosynthesis II

- CO2 [extracellular space] ⇌ CO2 [cytosol]. CO2 transporter via diffusion, no gene assigned.
Subsystem: Transport, Vacuolar

- H2O2 + 2-Oxo-6-aminocaproate → H2O + CO2 + 5-Aminopentanoate in the cytosol. RXN-8243, no gene assigned.
Subsystem: L-lysine degradation VII

- UDP-N-acetyl-D-mannosamine + Undecaprenyl diphospho N-acetyl-glucosamine → N-Acetyl-beta-D-mannosaminyl-1,4-N-acetyl-D- glucosaminyldiphosphoundecaprenol + UDP in the cytosol. UDP-N-acetyl-D-mannosamine:N-acetyl-beta-D-glucosaminyldiphosphoundecaprenol beta-1,4-N-acetylmannosaminyltransferase (EC 2.4.1.187), no gene assigned.
Subsystem: poly(ribitol phosphate) wall teichoic acid biosynthesis I (B. subtilis)

- all-trans-Hexaprenyl diphosphate + Isopentenyldiphosphate → PPi + H+ + all-trans-Heptaprenyl diphosphate in the cytosol. trans-hexaprenyltranstransferase (EC 2.5.1.30, 2.5.1.-), no gene assigned.
Subsystem: Teichoic acid biosynthesis

- 7 NADH + PPi + AMP + 8 Acetyl-CoA + 2 H+ + 6 FADH2 → 7 H2O + ATP + 7 NAD + 8 CoA + 6 FAD + hexadecenoate in the cytosol. Fatty acid oxidation (n-C16:1), no gene assigned.
Subsystem: Fatty Acid Metabolism

- Fumarate + 2-Demethylmenaquinol 8 → Succinate + 2-Demethylmenaquinone 8 in the cytosol. fumarate reductase (EC 1.3.99.1), no gene assigned.
Subsystem: Citric Acid Cycle

- UDP-N-acetylglucosamine + Undecaprenylphosphate → UMP + Undecaprenyl diphospho N-acetyl-glucosamine in the cytosol. UDP-N-acetyl-D-glucosamine:undecaprenyl-phosphate N-acetyl-D-glucosamine phosphotransferase (EC 2.7.8.33), no gene assigned.
Subsystem: enterobacterial common antigen biosynthesis

- UDP + Trehalose 6-phosphate → UDP-glucose + D-glucose-6-phosphate in the cytosol. UDPglucose:D-glucose-6-phosphate 1-alpha-D-glucosyltransferase (EC 2.4.1.15), no gene assigned.
Subsystem: trehalose biosynthesis I